One subsystem of ecModel (SysBioChalmers/EnzymeConstrained_humanModels), a genome-scale metabolic model of Homo sapiens: 150 reactions and 36 genes.

reaction | equation | compartment | EC | gene rule | PMID
HMR_4191 | arginine + H+ → agmatine + CO2 | mitochondria | 4.1.1.19 | AZIN2 | -
HMR_8607 | 4-methylthio-2-oxobutanoic acid + glutamine + 2 H+ → glutamate + methionine | cytosol | - | - | -
(No1) | arginine [cytosol] + H2O [cytosol] + 2.4539e-07 prot_P78540 [extracellular] → ornithine [cytosol] + urea [cytosol] | several | - | ARG2 | -
(No1) | H+ [cytosol] + ornithine [cytosol] + 3.5704e-06 prot_P11926 [extracellular] → CO2 [cytosol] + putrescine [cytosol] | several | - | ODC1 | -
(No1) | putrescine [cytosol] + S-adenosylmethioninamine [cytosol] + 0.0001462 prot_P19623 [extracellular] → 5-methylthioadenosine [cytosol] + H+ [cytosol] + spermidine [cytosol] | several | - | SRM | -
(No1) | 5-methylthioadenosine [cytosol] + Pi [cytosol] + 4.7081e-05 prot_Q13126 [extracellular] → adenine [cytosol] + methylthioribose-1p [cytosol] | several | - | MTAP | -
(arm) | S-adenosylmethioninamine + spermidine → pmet_HMR_4077 | cytosol | - | SMS or SRM | -
(No1) | pmet_HMR_4077 [cytosol] + 8.6806e-06 prot_P52788 [extracellular] → 5-methylthioadenosine [cytosol] + H+ [cytosol] + spermine [cytosol] | several | - | SMS | -
(No1) | H2O [cytosol] + O2 [cytosol] + spermine [cytosol] + 2.5253e-06 prot_O75106 [extracellular] → H+ [cytosol] + H2O2 [cytosol] + NH3 [cytosol] + spermine monoaldehyde [cytosol] | several | - | AOC2 | -
(No1) | H2O [cytosol] + O2 [cytosol] + spermine monoaldehyde [cytosol] + 2.5253e-06 prot_O75106 [extracellular] → H+ [cytosol] + H2O2 [cytosol] + NH3 [cytosol] + spermine dialdehyde [cytosol] | several | - | AOC2 | -
(reversible) (arm) | acetyl-CoA + spermine → pmet_HMR_6929_REV | cytosol | - | SAT1 or SAT2 | -
(reversible) (No1) | 5.5556e-05 prot_P21673 [extracellular] + pmet_HMR_6929_REV [cytosol] → CoA [cytosol] + H+ [cytosol] + N1-acetylspermine [cytosol] | several | - | SAT1 | -
(reversible) | acetyl-CoA + N1-acetylspermine → CoA + H+ + N1,N12-diacetylspermine | cytosol | - | - | -
HMR_6956 | CoA + H+ + N1,N12-diacetylspermine → acetyl-CoA + N1-acetylspermine | cytosol | - | - | -
(arm) | acetyl-CoA + putrescine → pmet_HMR_8603 | cytosol | - | SAT1 or SAT2 | -
(No1) | 0.00032375 prot_P21673 [extracellular] + pmet_HMR_8603 [cytosol] → CoA [cytosol] + H+ [cytosol] + N-acetylputrescine [cytosol] | several | - | SAT1 | -
(No1) | H2O [cytosol] + N-acetylputrescine [cytosol] + O2 [cytosol] + 2.5253e-06 prot_O75106 [extracellular] → H+ [cytosol] + H2O2 [cytosol] + N4-acetylaminobutanal [cytosol] + NH3 [cytosol] | several | - | AOC2 | -
(arm) | H2O + N4-acetylaminobutanal + NAD+ → pmet_HMR_8605 | cytosol | - | ALDH3A2 or ALDH2 or ALDH1B1 or ALDH9A1 or ALDH7A1 | -
(No1) | 7.9365e-05 prot_P51648 [extracellular] + pmet_HMR_8605 [cytosol] → 4-acetamidobutanoate [cytosol] + 2 H+ [cytosol] + NADH [cytosol] | several | - | ALDH3A2 | -
(No2) | 7.9365e-05 prot_P05091 [extracellular] + pmet_HMR_8605 [cytosol] → 4-acetamidobutanoate [cytosol] + 2 H+ [cytosol] + NADH [cytosol] | several | - | ALDH2 | -
(No3) | 7.9365e-05 prot_P30837 [extracellular] + pmet_HMR_8605 [cytosol] → 4-acetamidobutanoate [cytosol] + 2 H+ [cytosol] + NADH [cytosol] | several | - | ALDH1B1 | -
(No4) | 7.9365e-05 prot_P49189 [extracellular] + pmet_HMR_8605 [cytosol] → 4-acetamidobutanoate [cytosol] + 2 H+ [cytosol] + NADH [cytosol] | several | - | ALDH9A1 | -
(No5) | 7.9365e-05 prot_P49419 [extracellular] + pmet_HMR_8605 [cytosol] → 4-acetamidobutanoate [cytosol] + 2 H+ [cytosol] + NADH [cytosol] | several | - | ALDH7A1 | -
(No2) | 0.00032375 prot_Q96F10 [extracellular] + pmet_HMR_8603 [cytosol] → CoA [cytosol] + H+ [cytosol] + N-acetylputrescine [cytosol] | several | - | SAT2 | -
(reversible) (arm) | acetyl-CoA + spermidine → pmet_HMR_6938_REV | cytosol | - | SAT1 or SAT2 | -
(reversible) (No1) | 3.1928e-05 prot_P21673 [extracellular] + pmet_HMR_6938_REV [cytosol] → CoA [cytosol] + H+ [cytosol] + N1-acetylspermidine [cytosol] | several | - | SAT1 | -
(arm) | CoA + H+ + N1-acetylspermidine → pmet_HMR_6938 | cytosol | - | SAT1 or SAT2 | -
(No1) | 4.9383e-06 prot_P21673 [extracellular] + pmet_HMR_6938 [cytosol] → acetyl-CoA [cytosol] + spermidine [cytosol] | several | - | SAT1 | -
(No1) | H2O [cytosol] + O2 [cytosol] + spermidine [cytosol] + 2.5253e-06 prot_O75106 [extracellular] → H+ [cytosol] + H2O2 [cytosol] + NH3 [cytosol] + spermidine monoaldehyde 1 [cytosol] | several | - | AOC2 | -
(No1) | H2O [cytosol] + O2 [cytosol] + spermidine monoaldehyde 1 [cytosol] + 2.5253e-06 prot_O75106 [extracellular] → H+ [cytosol] + H2O2 [cytosol] + NH3 [cytosol] + spermidine dialdehyde [cytosol] | several | - | AOC2 | -
(No1) | H2O [cytosol] + O2 [cytosol] + spermidine [cytosol] + 2.5253e-06 prot_O75106 [extracellular] → H+ [cytosol] + H2O2 [cytosol] + NH3 [cytosol] + spermidine monoaldehyde 2 [cytosol] | several | - | AOC2 | -
(No1) | H2O [cytosol] + O2 [cytosol] + spermidine monoaldehyde 2 [cytosol] + 2.5253e-06 prot_O75106 [extracellular] → H+ [cytosol] + H2O2 [cytosol] + NH3 [cytosol] + spermidine dialdehyde [cytosol] | several | - | AOC2 | -
(reversible) (No1) | NAD+ [cytosol] + spermidine [cytosol] + 0.018519 prot_P49366 [extracellular] → dehydrospermidine [cytosol] + H+ [cytosol] + NADH [cytosol] | several | - | DHPS | -
(No1) | dehydrospermidine [cytosol] + H+ [cytosol] + NADH [cytosol] + 0.005848 prot_P49366 [extracellular] → NAD+ [cytosol] + spermidine [cytosol] | several | - | DHPS | -
(reversible) (No1) | dehydrospermidine [cytosol] + 0.005848 prot_P49366 [extracellular] → 1,3-diaminopropane [cytosol] + 1-pyrroline [cytosol] | several | - | DHPS | -
(No1) | 1,3-diaminopropane [cytosol] + 1-pyrroline [cytosol] + 0.005848 prot_P49366 [extracellular] → dehydrospermidine [cytosol] | several | - | DHPS | -
(No2) | 4.9383e-06 prot_Q96F10 [extracellular] + pmet_HMR_6938 [cytosol] → acetyl-CoA [cytosol] + spermidine [cytosol] | several | - | SAT2 | -
(No1) | H2O [cytosol] + N1-acetylspermidine [cytosol] + O2 [cytosol] + 4.0611e-07 prot_Q9NWM0 [extracellular] → acetamidopropanal [cytosol] + H2O2 [cytosol] + putrescine [cytosol] | several | - | SMOX | -
(No1) | H2O [cytosol] + O2 [cytosol] + putrescine [cytosol] + 2.5253e-06 prot_O75106 [extracellular] → 4-aminobutanal [cytosol] + H+ [cytosol] + H2O2 [cytosol] + NH3 [cytosol] | several | - | AOC2 | -
(reversible) (No2) | 3.1928e-05 prot_Q96F10 [extracellular] + pmet_HMR_6938_REV [cytosol] → CoA [cytosol] + H+ [cytosol] + N1-acetylspermidine [cytosol] | several | - | SAT2 | -
(arm) | CoA + H+ + N1-acetylspermine → pmet_HMR_6929 | cytosol | - | SAT1 or SAT2 | -
(No1) | 0.0023148 prot_P21673 [extracellular] + pmet_HMR_6929 [cytosol] → acetyl-CoA [cytosol] + spermine [cytosol] | several | - | SAT1 | -
(No2) | 0.0023148 prot_Q96F10 [extracellular] + pmet_HMR_6929 [cytosol] → acetyl-CoA [cytosol] + spermine [cytosol] | several | - | SAT2 | -
(No1) | H2O [cytosol] + N1-acetylspermine [cytosol] + O2 [cytosol] + 0.00099206 prot_Q9NWM0 [extracellular] → acetamidopropanal [cytosol] + H2O2 [cytosol] + spermidine [cytosol] | several | - | SMOX | -
(No1) | H2O [cytosol] + N1,N12-diacetylspermine [cytosol] + O2 [cytosol] + 3.6792e-05 prot_Q9NWM0 [extracellular] → acetamidopropanal [cytosol] + H2O2 [cytosol] + N1-acetylspermidine [cytosol] | several | - | SMOX | -
(reversible) (No2) | 5.5556e-05 prot_Q96F10 [extracellular] + pmet_HMR_6929_REV [cytosol] → CoA [cytosol] + H+ [cytosol] + N1-acetylspermine [cytosol] | several | - | SAT2 | -
(No2) | 0.0001462 prot_P19623 [extracellular] + pmet_HMR_4077 [cytosol] → 5-methylthioadenosine [cytosol] + H+ [cytosol] + spermine [cytosol] | several | - | SRM | -
(reversible) (No1) | acetate [cytosol] + ornithine [cytosol] + 1.5694e-06 prot_Q03154 [extracellular] → H2O [cytosol] + N-acetylornithine [cytosol] | several | - | ACY1 | -
(No1) | H2O [cytosol] + N-acetylornithine [cytosol] + 1.5694e-06 prot_Q03154 [extracellular] → acetate [cytosol] + ornithine [cytosol] | several | - | ACY1 | -
(No1) | CO2 [mitochondria] + H2O [mitochondria] + 6.6138e-11 prot_Q9Y2D0 [extracellular] → H+ [mitochondria] + HCO3- [mitochondria] | several | - | CA5B | -
(No1) | H+ [cytosol] + SAM [cytosol] + 1.0265e-06 prot_P17707 [extracellular] → CO2 [cytosol] + S-adenosylmethioninamine [cytosol] | several | - | AMD1 | -
(No1) | H+ + ornithine + 3.5704e-06 prot_P11926 → CO2 + putrescine | extracellular | - | ODC1 | -
(No1) | H2O + O2 + putrescine + 2.5253e-06 prot_O75106 → 4-aminobutanal + H+ + H2O2 + NH3 | extracellular | - | AOC2 | -
(No1) | H2O + O2 + spermine + 2.5253e-06 prot_O75106 → H+ + H2O2 + NH3 + spermine monoaldehyde | extracellular | - | AOC2 | -
(No1) | H2O + O2 + spermine monoaldehyde + 2.5253e-06 prot_O75106 → H+ + H2O2 + NH3 + spermine dialdehyde | extracellular | - | AOC2 | -
(No1) | H2O + O2 + spermidine + 2.5253e-06 prot_O75106 → H+ + H2O2 + NH3 + spermidine monoaldehyde 1 | extracellular | - | AOC2 | -
(No1) | H2O + O2 + spermidine monoaldehyde 1 + 2.5253e-06 prot_O75106 → H+ + H2O2 + NH3 + spermidine dialdehyde | extracellular | - | AOC2 | -
(No1) | H2O + O2 + spermidine + 2.5253e-06 prot_O75106 → H+ + H2O2 + NH3 + spermidine monoaldehyde 2 | extracellular | - | AOC2 | -
(No1) | H2O + O2 + spermidine monoaldehyde 2 + 2.5253e-06 prot_O75106 → H+ + H2O2 + NH3 + spermidine dialdehyde | extracellular | - | AOC2 | -
(No1) | arginine [mitochondria] + H2O [mitochondria] + 2.4539e-07 prot_P78540 [extracellular] → ornithine [mitochondria] + urea [mitochondria] | several | - | ARG2 | -
(No1) | AKG [mitochondria] + ornithine [mitochondria] + 2.8534e-06 prot_P04181 [extracellular] → glutamate [mitochondria] + L-glutamate 5-semialdehyde [mitochondria] | several | - | OAT | -
(No1) | glutamate [mitochondria] + 2 H+ [mitochondria] + NADH [mitochondria] + 2.3148e-05 prot_P30038 [extracellular] → H2O [mitochondria] + L-glutamate 5-semialdehyde [mitochondria] + NAD+ [mitochondria] | several | - | ALDH4A1 | -
(reversible) (No1) | H2O [mitochondria] + L-glutamate 5-semialdehyde [mitochondria] + NAD+ [mitochondria] + 2.3148e-05 prot_P30038 [extracellular] → glutamate [mitochondria] + 2 H+ [mitochondria] + NADH [mitochondria] | several | - | ALDH4A1 | -
(No1) | ATP [mitochondria] + glutamate [mitochondria] + 3.1271e-06 prot_P54886 [extracellular] → ADP [mitochondria] + glutamyl-5-phosphate [mitochondria] | several | - | ALDH18A1 | -
(No1) | glutamyl-5-phosphate [mitochondria] + H+ [mitochondria] + NADPH [mitochondria] + 3.1271e-06 prot_P54886 [extracellular] → L-glutamate 5-semialdehyde [mitochondria] + NADP+ [mitochondria] + Pi [mitochondria] | several | - | ALDH18A1 | -
(reversible) (No1) | glutamate [mitochondria] + L-glutamate 5-semialdehyde [mitochondria] + 2.8534e-06 prot_P04181 [extracellular] → AKG [mitochondria] + ornithine [mitochondria] | several | - | OAT | -
(arm) | AKG + O2 + proline → pmet_HMR_4777 | mitochondria | - | P4HA2 or P4HA1 or P4HA3 | -
(No1) | 3.5613e-05 prot_O15460 [extracellular] + pmet_HMR_4777 [mitochondria] → CO2 [mitochondria] + succinate [mitochondria] + trans-4-hydroxy-L-proline [mitochondria] | several | - | P4HA2 | -
(arm) | NAD+ + trans-4-hydroxy-L-proline → pmet_HMR_4779 | mitochondria | - | PYCR3 or PYCR2 or PYCR1 | -
(No1) | 1.2742e-06 prot_Q53H96 [extracellular] + pmet_HMR_4779 [mitochondria] → 2 H+ [mitochondria] + L-1-pyrroline-3-hydroxy-5-carboxylate [mitochondria] + NADH [mitochondria] | several | - | PYCR3 | -
(No1) | 2 H2O [mitochondria] + L-1-pyrroline-3-hydroxy-5-carboxylate [mitochondria] + NAD+ [mitochondria] + 2.3148e-05 prot_P30038 [extracellular] → H+ [mitochondria] + L-erythro-4-hydroxyglutamate [mitochondria] + NADH [mitochondria] | several | - | ALDH4A1 | -
(arm) | AKG + L-erythro-4-hydroxyglutamate → pmet_HMR_4786 | mitochondria | - | GOT1 or GOT2 | -
(No1) | 8.6266e-07 prot_P17174 [extracellular] + pmet_HMR_4786 [mitochondria] → 4-hydroxy-2-oxoglutarate [mitochondria] + glutamate [mitochondria] | several | - | GOT1 | -
(No1) | 4-hydroxy-2-oxoglutarate [mitochondria] + 4.5537e-05 prot_Q86XE5 [extracellular] → glyoxalate [mitochondria] + pyruvate [mitochondria] | several | - | HOGA1 | -
(No2) | 6.3131e-07 prot_P00505 [extracellular] + pmet_HMR_4786 [mitochondria] → 4-hydroxy-2-oxoglutarate [mitochondria] + glutamate [mitochondria] | several | - | GOT2 | -
(No1) | 2 H+ [mitochondria] + L-erythro-4-hydroxyglutamate [mitochondria] + NADH [mitochondria] + 2.3148e-05 prot_P30038 [extracellular] → H2O [mitochondria] + L-4-hydroxyglutamate semialdehyde [mitochondria] + NAD+ [mitochondria] | several | - | ALDH4A1 | -
(reversible) (No1) | L-4-hydroxyglutamate semialdehyde [mitochondria] + 2.3148e-05 prot_P30038 [extracellular] → H+ [mitochondria] + H2O [mitochondria] + L-1-pyrroline-3-hydroxy-5-carboxylate [mitochondria] | several | - | ALDH4A1 | -
(No1) | 2 H2O [mitochondria] + L-1-pyrroline-3-hydroxy-5-carboxylate [mitochondria] + NADP+ [mitochondria] + 9.2593e-05 prot_P30038 [extracellular] → H+ [mitochondria] + L-erythro-4-hydroxyglutamate [mitochondria] + NADPH [mitochondria] | several | - | ALDH4A1 | -
(No1) | L-erythro-4-hydroxyglutamate [mitochondria] + OAA [mitochondria] + 6.3131e-07 prot_P00505 [extracellular] → 4-hydroxy-2-oxoglutarate [mitochondria] + aspartate [mitochondria] | several | - | GOT2 | -
(No1) | H+ [mitochondria] + H2O [mitochondria] + L-1-pyrroline-3-hydroxy-5-carboxylate [mitochondria] + 2.3148e-05 prot_P30038 [extracellular] → L-4-hydroxyglutamate semialdehyde [mitochondria] | several | - | ALDH4A1 | -
(reversible) (No1) | H2O [mitochondria] + L-4-hydroxyglutamate semialdehyde [mitochondria] + NAD+ [mitochondria] + 2.3148e-05 prot_P30038 [extracellular] → 2 H+ [mitochondria] + L-erythro-4-hydroxyglutamate [mitochondria] + NADH [mitochondria] | several | - | ALDH4A1 | -
(No2) | 1.2742e-06 prot_Q96C36 [extracellular] + pmet_HMR_4779 [mitochondria] → 2 H+ [mitochondria] + L-1-pyrroline-3-hydroxy-5-carboxylate [mitochondria] + NADH [mitochondria] | several | - | PYCR2 | -
(No3) | 1.2742e-06 prot_P32322 [extracellular] + pmet_HMR_4779 [mitochondria] → 2 H+ [mitochondria] + L-1-pyrroline-3-hydroxy-5-carboxylate [mitochondria] + NADH [mitochondria] | several | - | PYCR1 | -
(arm) | NADP+ + trans-4-hydroxy-L-proline → pmet_HMR_4781 | mitochondria | - | PYCR3 or PYCR2 or PYCR1 | -
(No1) | 5.0505e-06 prot_Q53H96 [extracellular] + pmet_HMR_4781 [mitochondria] → 2 H+ [mitochondria] + L-1-pyrroline-3-hydroxy-5-carboxylate [mitochondria] + NADPH [mitochondria] | several | - | PYCR3 | -
(No2) | 5.0505e-06 prot_Q96C36 [extracellular] + pmet_HMR_4781 [mitochondria] → 2 H+ [mitochondria] + L-1-pyrroline-3-hydroxy-5-carboxylate [mitochondria] + NADPH [mitochondria] | several | - | PYCR2 | -
(No3) | 5.0505e-06 prot_P32322 [extracellular] + pmet_HMR_4781 [mitochondria] → 2 H+ [mitochondria] + L-1-pyrroline-3-hydroxy-5-carboxylate [mitochondria] + NADPH [mitochondria] | several | - | PYCR1 | -
(No2) | 3.5613e-05 prot_P13674 [extracellular] + pmet_HMR_4777 [mitochondria] → CO2 [mitochondria] + succinate [mitochondria] + trans-4-hydroxy-L-proline [mitochondria] | several | - | P4HA1 | -
(No3) | 3.5613e-05 prot_Q7Z4N8 [extracellular] + pmet_HMR_4777 [mitochondria] → CO2 [mitochondria] + succinate [mitochondria] + trans-4-hydroxy-L-proline [mitochondria] | several | - | P4HA3 | -
(reversible) (No1) | L-glutamate 5-semialdehyde [mitochondria] + 3.9683e-05 prot_P30038 [extracellular] → 1-pyrroline-5-carboxylate [mitochondria] + H+ [mitochondria] + H2O [mitochondria] | several | - | ALDH4A1 | -
(No1) | 1-pyrroline-5-carboxylate [mitochondria] + H+ [mitochondria] + H2O [mitochondria] + 0.00018519 prot_P30038 [extracellular] → L-glutamate 5-semialdehyde [mitochondria] | several | - | ALDH4A1 | -
(arm) | 1-pyrroline-5-carboxylate + 2 H+ + NADH → pmet_HMR_3837 | mitochondria | - | PYCR3 or PYCR2 or PYCR1 | -
(No1) | 1.2742e-06 prot_Q53H96 [extracellular] + pmet_HMR_3837 [mitochondria] → NAD+ [mitochondria] + proline [mitochondria] | several | - | PYCR3 | -
(No2) | 1.2742e-06 prot_Q96C36 [extracellular] + pmet_HMR_3837 [mitochondria] → NAD+ [mitochondria] + proline [mitochondria] | several | - | PYCR2 | -
(No3) | 1.2742e-06 prot_P32322 [extracellular] + pmet_HMR_3837 [mitochondria] → NAD+ [mitochondria] + proline [mitochondria] | several | - | PYCR1 | -
(arm) | 1-pyrroline-5-carboxylate + 2 H+ + NADPH → pmet_HMR_8609 | mitochondria | - | PYCR3 or PYCR2 or PYCR1 | -
(No1) | 3.7538e-06 prot_Q53H96 [extracellular] + pmet_HMR_8609 [mitochondria] → NADP+ [mitochondria] + proline [mitochondria] | several | - | PYCR3 | -
(No2) | 3.7538e-06 prot_Q96C36 [extracellular] + pmet_HMR_8609 [mitochondria] → NADP+ [mitochondria] + proline [mitochondria] | several | - | PYCR2 | -
(No3) | 3.7538e-06 prot_P32322 [extracellular] + pmet_HMR_8609 [mitochondria] → NADP+ [mitochondria] + proline [mitochondria] | several | - | PYCR1 | -
(No1) | FAD [mitochondria] + sarcosine [mitochondria] + THF [mitochondria] + 0.0042735 prot_Q9UL12 [extracellular] → 5,10-methylene-THF [mitochondria] + FADH2 [mitochondria] + glycine [mitochondria] | several | - | SARDH | -
HMR_6957 | CoA + H+ + N1,N12-diacetylspermine → acetyl-CoA + N1-acetylspermine | peroxisome | - | - | -
(reversible) | acetyl-CoA + N1-acetylspermine → CoA + H+ + N1,N12-diacetylspermine | peroxisome | - | - | -
(No1) | H2O [peroxisome] + N1,N12-diacetylspermine [peroxisome] + O2 [peroxisome] + 3.6792e-05 prot_Q9NWM0 [extracellular] → acetamidopropanal [peroxisome] + H2O2 [peroxisome] + N1-acetylspermidine [peroxisome] | several | - | SMOX | -
(arm) | CoA + H+ + N1-acetylspermidine → pmet_HMR_6939 | peroxisome | - | SAT1 or SAT2 | -
(No1) | 4.9383e-06 prot_P21673 [extracellular] + pmet_HMR_6939 [peroxisome] → acetyl-CoA [peroxisome] + spermidine [peroxisome] | several | - | SAT1 | -
(reversible) (arm) | acetyl-CoA + spermine → pmet_HMR_6930_REV | peroxisome | - | SAT1 or SAT2 | -
(reversible) (No1) | 5.5556e-05 prot_P21673 [extracellular] + pmet_HMR_6930_REV [peroxisome] → CoA [peroxisome] + H+ [peroxisome] + N1-acetylspermine [peroxisome] | several | - | SAT1 | -
(arm) | CoA + H+ + N1-acetylspermine → pmet_HMR_6930 | peroxisome | - | SAT1 or SAT2 | -
(No1) | 0.0023148 prot_P21673 [extracellular] + pmet_HMR_6930 [peroxisome] → acetyl-CoA [peroxisome] + spermine [peroxisome] | several | - | SAT1 | -
(reversible) (arm) | acetyl-CoA + spermidine → pmet_HMR_6939_REV | peroxisome | - | SAT1 or SAT2 | -
(reversible) (No1) | 3.1928e-05 prot_P21673 [extracellular] + pmet_HMR_6939_REV [peroxisome] → CoA [peroxisome] + H+ [peroxisome] + N1-acetylspermidine [peroxisome] | several | - | SAT1 | -
(reversible) (No2) | 3.1928e-05 prot_Q96F10 [extracellular] + pmet_HMR_6939_REV [peroxisome] → CoA [peroxisome] + H+ [peroxisome] + N1-acetylspermidine [peroxisome] | several | - | SAT2 | -
(No1) | H2O [peroxisome] + O2 [peroxisome] + spermine [peroxisome] + 2.5253e-06 prot_O75106 [extracellular] → H+ [peroxisome] + H2O2 [peroxisome] + NH3 [peroxisome] + spermine monoaldehyde [peroxisome] | several | - | AOC2 | -
(No1) | H2O [peroxisome] + O2 [peroxisome] + spermine monoaldehyde [peroxisome] + 2.5253e-06 prot_O75106 [extracellular] → H+ [peroxisome] + H2O2 [peroxisome] + NH3 [peroxisome] + spermine dialdehyde [peroxisome] | several | - | AOC2 | -
(No2) | 0.0023148 prot_Q96F10 [extracellular] + pmet_HMR_6930 [peroxisome] → acetyl-CoA [peroxisome] + spermine [peroxisome] | several | - | SAT2 | -
(No1) | H2O [peroxisome] + N1-acetylspermine [peroxisome] + O2 [peroxisome] + 0.00099206 prot_Q9NWM0 [extracellular] → acetamidopropanal [peroxisome] + H2O2 [peroxisome] + spermidine [peroxisome] | several | - | SMOX | -
(No1) | H2O [peroxisome] + O2 [peroxisome] + spermidine [peroxisome] + 2.5253e-06 prot_O75106 [extracellular] → H+ [peroxisome] + H2O2 [peroxisome] + NH3 [peroxisome] + spermidine monoaldehyde 1 [peroxisome] | several | - | AOC2 | -
(No1) | H2O [peroxisome] + O2 [peroxisome] + spermidine monoaldehyde 1 [peroxisome] + 2.5253e-06 prot_O75106 [extracellular] → H+ [peroxisome] + H2O2 [peroxisome] + NH3 [peroxisome] + spermidine dialdehyde [peroxisome] | several | - | AOC2 | -
(No1) | H2O [peroxisome] + O2 [peroxisome] + spermidine [peroxisome] + 2.5253e-06 prot_O75106 [extracellular] → H+ [peroxisome] + H2O2 [peroxisome] + NH3 [peroxisome] + spermidine monoaldehyde 2 [peroxisome] | several | - | AOC2 | -
(No1) | H2O [peroxisome] + O2 [peroxisome] + spermidine monoaldehyde 2 [peroxisome] + 2.5253e-06 prot_O75106 [extracellular] → H+ [peroxisome] + H2O2 [peroxisome] + NH3 [peroxisome] + spermidine dialdehyde [peroxisome] | several | - | AOC2 | -
(reversible) (No2) | 5.5556e-05 prot_Q96F10 [extracellular] + pmet_HMR_6930_REV [peroxisome] → CoA [peroxisome] + H+ [peroxisome] + N1-acetylspermine [peroxisome] | several | - | SAT2 | -
(No2) | 4.9383e-06 prot_Q96F10 [extracellular] + pmet_HMR_6939 [peroxisome] → acetyl-CoA [peroxisome] + spermidine [peroxisome] | several | - | SAT2 | -
(No1) | 1-pyrroline-5-carboxylate [cytosol] + H+ [cytosol] + H2O [cytosol] + 0.00018519 prot_P30038 [extracellular] → L-glutamate 5-semialdehyde [cytosol] | several | - | ALDH4A1 | -
(reversible) (No1) | L-glutamate 5-semialdehyde [cytosol] + 3.9683e-05 prot_P30038 [extracellular] → 1-pyrroline-5-carboxylate [cytosol] + H+ [cytosol] + H2O [cytosol] | several | - | ALDH4A1 | -
(arm) | 1-pyrroline-5-carboxylate + 2 H+ + NADPH → pmet_HMR_3833 | cytosol | - | PYCR3 or PYCR2 or PYCR1 | -
(No1) | pmet_HMR_3833 [cytosol] + 3.7538e-06 prot_Q53H96 [extracellular] → NADP+ [cytosol] + proline [cytosol] | several | - | PYCR3 | -
(arm) | AKG + O2 + proline → pmet_HMR_4776 | cytosol | - | P4HA2 or P4HA1 or P4HA3 | -
(No1) | pmet_HMR_4776 [cytosol] + 3.5613e-05 prot_O15460 [extracellular] → CO2 [cytosol] + succinate [cytosol] + trans-4-hydroxy-L-proline [cytosol] | several | - | P4HA2 | -
(arm) | NAD+ + trans-4-hydroxy-L-proline → pmet_HMR_4778 | cytosol | - | PYCR3 or PYCR2 or PYCR1 | -
(No1) | 1.2742e-06 prot_Q53H96 [extracellular] + pmet_HMR_4778 [cytosol] → 2 H+ [cytosol] + L-1-pyrroline-3-hydroxy-5-carboxylate [cytosol] + NADH [cytosol] | several | - | PYCR3 | -
(No2) | 1.2742e-06 prot_Q96C36 [extracellular] + pmet_HMR_4778 [cytosol] → 2 H+ [cytosol] + L-1-pyrroline-3-hydroxy-5-carboxylate [cytosol] + NADH [cytosol] | several | - | PYCR2 | -
(No3) | 1.2742e-06 prot_P32322 [extracellular] + pmet_HMR_4778 [cytosol] → 2 H+ [cytosol] + L-1-pyrroline-3-hydroxy-5-carboxylate [cytosol] + NADH [cytosol] | several | - | PYCR1 | -
(arm) | NADP+ + trans-4-hydroxy-L-proline → pmet_HMR_4780 | cytosol | - | PYCR3 or PYCR2 or PYCR1 | -
(No1) | 5.0505e-06 prot_Q53H96 [extracellular] + pmet_HMR_4780 [cytosol] → 2 H+ [cytosol] + L-1-pyrroline-3-hydroxy-5-carboxylate [cytosol] + NADPH [cytosol] | several | - | PYCR3 | -
(No2) | 5.0505e-06 prot_Q96C36 [extracellular] + pmet_HMR_4780 [cytosol] → 2 H+ [cytosol] + L-1-pyrroline-3-hydroxy-5-carboxylate [cytosol] + NADPH [cytosol] | several | - | PYCR2 | -
(No3) | 5.0505e-06 prot_P32322 [extracellular] + pmet_HMR_4780 [cytosol] → 2 H+ [cytosol] + L-1-pyrroline-3-hydroxy-5-carboxylate [cytosol] + NADPH [cytosol] | several | - | PYCR1 | -
(No2) | pmet_HMR_4776 [cytosol] + 3.5613e-05 prot_P13674 [extracellular] → CO2 [cytosol] + succinate [cytosol] + trans-4-hydroxy-L-proline [cytosol] | several | - | P4HA1 | -
(No3) | pmet_HMR_4776 [cytosol] + 3.5613e-05 prot_Q7Z4N8 [extracellular] → CO2 [cytosol] + succinate [cytosol] + trans-4-hydroxy-L-proline [cytosol] | several | - | P4HA3 | -
(No2) | pmet_HMR_3833 [cytosol] + 3.7538e-06 prot_Q96C36 [extracellular] → NADP+ [cytosol] + proline [cytosol] | several | - | PYCR2 | -
(No3) | pmet_HMR_3833 [cytosol] + 3.7538e-06 prot_P32322 [extracellular] → NADP+ [cytosol] + proline [cytosol] | several | - | PYCR1 | -
(arm) | 1-pyrroline-5-carboxylate + 2 H+ + NADH → pmet_HMR_3835 | cytosol | - | PYCR3 or PYCR2 or PYCR1 | -
(No1) | 1.2742e-06 prot_Q53H96 [extracellular] + pmet_HMR_3835 [cytosol] → NAD+ [cytosol] + proline [cytosol] | several | - | PYCR3 | -
(No2) | 1.2742e-06 prot_Q96C36 [extracellular] + pmet_HMR_3835 [cytosol] → NAD+ [cytosol] + proline [cytosol] | several | - | PYCR2 | -
(No3) | 1.2742e-06 prot_P32322 [extracellular] + pmet_HMR_3835 [cytosol] → NAD+ [cytosol] + proline [cytosol] | several | - | PYCR1 | -
(No1) | creatine [cytosol] + H+ [cytosol] + SAH [cytosol] + 7.3099e-05 prot_Q14353 [extracellular] → guanidinoacetate [cytosol] + SAM [cytosol] | several | - | GAMT | -
(reversible) (No1) | guanidinoacetate [cytosol] + SAM [cytosol] + 0.0034294 prot_Q14353 [extracellular] → creatine [cytosol] + H+ [cytosol] + SAH [cytosol] | several | - | GAMT | -
(No1) | 4-aminobutyrate [cytosol] + ATP [cytosol] + histidine [cytosol] + 5.9577e-05 prot_A5YM72 [extracellular] → AMP [cytosol] + 2 H+ [cytosol] + homocarnosine [cytosol] + PPi [cytosol] | several | - | CARNS1 | -
(No1) | H+ [cytosol] + H2O [cytosol] + homocarnosine [cytosol] + 4.4803e-06 prot_Q96KP4 [extracellular] → 4-aminobutyrate [cytosol] + histidine [cytosol] | several | - | CNDP2 | -
(No1) | ADP [mitochondria] + creatine-phosphate [mitochondria] + H+ [mitochondria] + 5.7475e-07 prot_P12277 [extracellular] → ATP [mitochondria] + creatine [mitochondria] | several | - | CKB | -
(reversible) (No1) | ATP [mitochondria] + creatine [mitochondria] + 6.6613e-07 prot_P12277 [extracellular] → ADP [mitochondria] + creatine-phosphate [mitochondria] + H+ [mitochondria] | several | - | CKB | -

Subsystem: Arginine and proline metabolism